Xylene degradation in Methylococcus capsulatus (strain ATCC 33009 / NCIMB 11132 / Bath)
Subsystem of Path2Models BMID000000141026, a genome-scale metabolic model of Methylococcus capsulatus (strain ATCC 33009 / NCIMB 11132 / Bath). It holds 1 reaction and 1 gene.
The model assigns no subsystems; reactions are grouped by the KEGG pathway of their KEGG reaction, so a group may be only a fragment of its pathway. Arrows are two-way because the pipeline did not curate directions.

1. R05247 (MNXR15981_i), EC 1.13.11.-, 1.14.12.-
   H(+) + NADH(2-) + dioxygen + p-cumate ⇌ cis-5,6-dihydroxy-4-isopropylcyclohexa-1,3-dienecarboxylate + NAD(+)  (intracellular)
   Genes: MCA_RS04840
   KEGG R05247